Carbon fixation in photosynthetic organisms in Lactobacillus acidophilus CFH
Subsystem of Lactobacillus acidophilus CFH (Tjmoutinho/Lactobacillus), a genome-scale metabolic model of Lactobacillus acidophilus CFH. It holds 3 reactions and 4 genes.
The model file names no subsystems; reactions are grouped by the subsystem or pathway that their identifiers have in BiGG, VMH, KEGG or MetaCyc, so a group may be only a fragment of its pathway.

1. Sedoheptulose 1,7-bisphosphate D-glyceraldehyde-3-phosphate-lyase, EC 4.1.2.-, 4.1.2.13
   Sedoheptulose 1,7-bisphosphate <=> Glycerone-phosphate + D-Erythrose4-phosphate  (cytosol)
   Genes: 1421011_._4_._peg_._1202

2. D-Fructose 6-phosphate:D-glyceraldehyde-3-phosphate glycolaldehyde transferase, EC 2.2.1.1
   D-fructose-6-phosphate + Glyceraldehyde3-phosphate <=> D-Xylulose5-phosphate + D-Erythrose4-phosphate  (cytosol)
   Genes: 1421011_._4_._peg_._1799 or 1421011_._4_._peg_._1798

3. D-fructose-6-phosphate D-erythrose-4-phosphate-lyase (adding phosphate; acetyl-phosphate-forming), EC 4.1.2.22
   Phosphate + D-fructose-6-phosphate => H2O + Acetylphosphate + D-Erythrose4-phosphate  (cytosol)
   Genes: 1421011_._4_._peg_._235